mutant_rpe (IdunBurgos/SteadierCom-Case-Studies), a genome-scale metabolic model of an organism or community that the file does not name: subsystems with one or two reactions
The model file names no subsystems; reactions are grouped by the subsystem or pathway that their identifiers have in BiGG, VMH, KEGG or MetaCyc, so a group may be only a fragment of its pathway.

Riboflavin metabolism
1. Acid phosphatase (FMN) (ACP1_FMN), EC 3.1.3.102, 3.1.3.2
   FMN + H2O => Phosphate + Riboflavin  (cytosol)
   Genes: yigB or cof or ybjI

type IV lipoteichoic acid biosynthesis (S. pneumoniae)
1. Choline exchange (EX_chol_e)
   Choline =>  (extracellular space)

glycerol degradation I
1. Glycerol exchange (EX_glyc_e)
   Glycerol =>  (extracellular space)

C4 photosynthetic carbon assimilation cycle, NAD-ME type
1. L-Alanine exchange (EX_ala__L_e)
   L-Alanine =>  (extracellular space)
2. L-Aspartate exchange (EX_asp__L_e)
   L-Aspartate =>  (extracellular space)

C4 photosynthetic carbon assimilation cycle, NADP-ME type
1. Pyruvate exchange (EX_pyr_e)
   Pyruvate =>  (extracellular space)
2. L-Malate exchange (EX_mal__L_e)
   L-Malate =>  (extracellular space)

Butanoate metabolism
1. HCO3 equilibration reaction (HCO3E), EC 4.2.1.1
   CO2 + H2O <=> H+ + Bicarbonate  (cytosol)
   Genes: can or cynT

Nucleotides and nucleic acids
1. Uricase (URIC), EC 1.7.3.3
   2 H2O + O2 + Urate => Allantoin + CO2 + Hydrogen peroxide  (cytosol)

Glycine, serine and threonine metabolism
1. Betaine-aldehyde dehydrogenase (BETALDHx), EC 1.2.1.8
   Betaine aldehyde + H2O + Nicotinamide adenine dinucleotide => Glycine betaine + 2 H+ + Nicotinamide adenine dinucleotide - reduced  (cytosol)
   Genes: betB

Alternate Carbon and Nitrogen source, Amines and Polyamines Metabolism
1. Betaine-aldehyde dehydrogenase (BETALDHy), EC 1.2.1.8
   Betaine aldehyde + H2O + Nicotinamide adenine dinucleotide phosphate => Glycine betaine + 2 H+ + Nicotinamide adenine dinucleotide phosphate - reduced  (cytosol)
   Genes: betB

Sulfite metabolism
1. Cyanide sulfurtransferase (CYANST), EC 2.8.1.1
   Hydrogen cyanide + Thiosulfate => H+ + Sulfite + Thiocyanate  (cytosol)
   Genes: glpE or ygaP or sseA

ROS Detoxification
1. Superoxide dismutase (SPODM), EC 1.15.1.1
   2 H+ + 2 Superoxide anion => Hydrogen peroxide + O2  (cytosol)
   Genes: sodA or sodB
2. Catalase (CAT), EC 1.11.1.21, 1.11.1.6
   2 Hydrogen peroxide => 2 H2O + O2  (cytosol)
   Genes: katE or katG

superoxide radicals degradation
1. Superoxide dismutase (SPODMpp), EC 1.15.1.1
   2 H+ + 2 Superoxide anion => Hydrogen peroxide + O2  (periplasm)
   Genes: sodC

gamma-butyrobetaine degradation I
1. Gamma-butyrobetaine exchange (EX_gbbtn_e)
   Gamma-butyrobetaine =>  (extracellular space)

Other Amino Acid Metabolism
1. Choline dehydrogenase (CHOLD), EC 1.1.1.1
   Choline + Nicotinamide adenine dinucleotide => Betaine aldehyde + H+ + Nicotinamide adenine dinucleotide - reduced  (cytosol)
   Genes: betA

Alternate Carbon
1. Trans-aconitate methyltransferase (ACONMT), EC 2.1.1.144
   Trans-Aconitate + S-Adenosyl-L-methionine => E-3-carboxy-2-pentenedioate 6-methyl ester + S-Adenosyl-L-homocysteine  (cytosol)
   Genes: tam
2. Aconitate isomerase (spontaneous) (ACONIs), EC 5.3.3.7
   Trans-Aconitate <=> Cis-Aconitate  (cytosol)
   Genes: none (spontaneous)

Selenoamino acid metabolism
1. Selenophosphate synthase (SELNPS), EC 2.7.9.3
   ATP + H2O + Selenide => AMP + Phosphate + Selenophosphate  (cytosol)
   Genes: selD

sulfoquinovose degradation V
1. Isethionic acid exchange (EX_isetac_e)
   Isethionic acid =>  (extracellular space)

arsenic detoxification (mammals)
1. Arsenite exchange (EX_aso3_e)
   Arsenite =>  (extracellular space)

Cofactor and Prosthetic Group Metabolism
1. Hydrogen peroxide reductase (thioredoxin) (THIORDXi), EC 1.11.1.15, 1.11.1.16
   Hydrogen peroxide + Reduced thioredoxin => 2 H2O + Oxidized thioredoxin  (cytosol)
   Genes: (trxA and bcp) or btuE or (trxC and bcp)

Transport
1. DsbA protein reoxidation reaction (aerobic) (DSBAO1)
   Periplasmic protein disulfide isomerase I (reduced) [periplasm] + Ubiquinone-8 [cytosol] => Periplasmic protein disulfide isomerase I (oxidized) [periplasm] + Ubiquinol-8 [cytosol]
   Genes: dsbB and dsbA
2. DsbA protein reoxidation reaction (anaerobic) (DSBAO2)
   Periplasmic protein disulfide isomerase I (reduced) [periplasm] + Menaquinone 8 [cytosol] => Periplasmic protein disulfide isomerase I (oxidized) [periplasm] + Menaquinol 8 [cytosol]
   Genes: dsbB and dsbA

Iron uptake and metabolism
1. Flavodoxin reductase (NADPH) (FLDR2)
   2 Flavodoxin semi oxidized + Nicotinamide adenine dinucleotide phosphate - reduced => 2 Flavodoxin reduced + H+ + Nicotinamide adenine dinucleotide phosphate  (cytosol)
   Genes: (fpr and fldB) or (fpr and fldA)

Benzoate degradation
1. 3-oxoadipyl-CoA thiolase (3OXCOAT), EC 2.3.1.16, 2.3.1.174
   Coenzyme A + 3-Oxoadipyl-CoA => Acetyl-CoA + Succinyl-CoA  (cytosol)
   Genes: paaJ

Glutathione metabolism
1. Glutathione peridoxase (GTHPi), EC 1.11.1.9
   2 Reduced glutathione + Hydrogen peroxide => Oxidized glutathione + 2 H2O  (cytosol)
   Genes: btuE